One subsystem of Oscillatoria-nigro-viridis (paromita98/RECONSTRUCTION-OF-GENOME-SCALE-METABOLIC-MODEL), a genome-scale metabolic model of an organism or community that the file does not name: 13 reactions and 4 genes.

1. sucrose glucohydrolase, EC 3.2.1.20
   H2O + Sucrose => D-Glucose + D-Fructose  (cytosol)
   Genes: NC_019729_1_2926760_2928193

2. Maltodextrin glucosidase (maltotriose), EC 3.2.1.20
   H2O + Amylotriose => Maltose + D-Glucose  (cytosol)
   Genes: NC_019729_1_2926760_2928193

3. maltose glucohydrolase, EC 3.2.1.20
   H2O + Maltose => 2 D-Glucose  (cytosol)
   Genes: NC_019729_1_2926760_2928193

4. Maltodextrin glucosidase (dextrin), EC 3.2.1.20
   5 H2O + Dextrin => 6 D-Glucose  (cytosol)
   Genes: NC_019729_1_2926760_2928193

5. maltose glucohydrolase, EC 3.2.1.20
   H2O + alpha-Maltose => 2 ALPHA-D-GLUCOSE  (cytosol)
   Genes: NC_019729_1_2926760_2928193

6. maltose glucohydrolase, EC 3.2.1.20
   H2O + beta-Maltose => 2 ALPHA-D-GLUCOSE  (cytosol)
   Genes: NC_019729_1_2926760_2928193

7. sucrose glucohydrolase, EC 3.2.1.20
   H2O + Sucrose => D-Fructose + beta-D-Glucose  (cytosol)
   Genes: NC_019729_1_2926760_2928193

8. sucrose glucohydrolase, EC 3.2.1.20
   H2O + Sucrose => D-Fructose + ALPHA-D-GLUCOSE  (cytosol)
   Genes: NC_019729_1_2926760_2928193

9. maltodextrin glucosidase, EC 3.2.1.20
   3 H2O + Maltodextrin => 4 D-Glucose  (cytosol)
   Genes: NC_019729_1_2926760_2928193

10. alpha or beta glcosidase (acting on maltotridecaose), EC 3.2.1.1
   Maltotridecaose-e0 + 6 H2O => D-Glucose + 6 Maltose  (extracellular space)
   Genes: NC_019729_1_4663910_4662285 or NC_019729_1_5639372_5640850 or NC_019729_1_6169339_6170940

11. alpha or beta glcosidase (acting on maltooctaose), EC 3.2.1.1
   3 H2O + Maltooctaose-e0 => 4 Maltose  (extracellular space)
   Genes: NC_019729_1_4663910_4662285 or NC_019729_1_5639372_5640850 or NC_019729_1_6169339_6170940

12. alpha or beta glcosidase (acting on maltohexose), EC 3.2.1.1
   2 H2O + Maltohexaose-e0 => 3 Maltose  (extracellular space)
   Genes: NC_019729_1_4663910_4662285 or NC_019729_1_5639372_5640850 or NC_019729_1_6169339_6170940

13. alpha or beta glcosidase (acting on maltoundecaose), EC 3.2.1.1
   5 H2O + Maltoundecaose-e0 => D-Glucose + 5 Maltose  (extracellular space)
   Genes: NC_019729_1_4663910_4662285 or NC_019729_1_5639372_5640850 or NC_019729_1_6169339_6170940

Genes: NC_019729_1_2926760_2928193, NC_019729_1_4663910_4662285, NC_019729_1_5639372_5640850, NC_019729_1_6169339_6170940

Subsystem: starch degradation I